A KEGG organism pathway
Organism: Francisella orientalis LADL 07-285A (Prokaryotes > Bacteria > other Gammaproteobacteria > Francisella)
Derived from the reference map by orthology, which does not show that the pathway is active here.

## Reaction sequence 1 (genes listed for only part of it)
1. Tetrahydrofolate <=> 5,10-Methylenetetrahydrofolate. 5,10-Methylenetetrahydrofolate + Glycine + H2O <=> Tetrahydrofolate + L-Serine (R00945, EC 2.1.2.1). Catalysed by glycine hydroxymethyltransferase: M973_07260.
2. 5,10-Methylenetetrahydrofolate <=> 5,10-Methenyltetrahydrofolate. 5,10-Methylenetetrahydrofolate + NADP+ <=> 5,10-Methenyltetrahydrofolate + NADPH (R01220, EC 1.5.1.5). Catalysed by methylenetetrahydrofolate dehydrogenase (NADP+) / methenyltetrahydrofolate cyclohydrolase: M973_02525.
3. 5,10-Methenyltetrahydrofolate <=> 10-Formyltetrahydrofolate. 5,10-Methenyltetrahydrofolate + H2O <=> 10-Formyltetrahydrofolate + H+ (R01655, EC 3.5.4.9). Catalysed by methylenetetrahydrofolate dehydrogenase (NADP+) / methenyltetrahydrofolate cyclohydrolase: M973_02525.
4. 10-Formyltetrahydrofolate <=> Tetrahydrofolate. Reaction R00943. No gene is listed for this step.

## Further reactions
- Tetrahydrofolate <=> 5,10-Methylenetetrahydrofolate. [Protein]-S8-aminomethyldihydrolipoyllysine + Tetrahydrofolate <=> Dihydrolipoylprotein + 5,10-Methylenetetrahydrofolate + Ammonia (R04125, EC 2.1.2.10). Catalysed by glycine cleavage system T protein (aminomethyltransferase): gcvT (M973_02960).
- 5,10-Methylenetetrahydrofolate <=> Dihydrofolate. dUMP + 5,10-Methylenetetrahydrofolate <=> Dihydrofolate + dTMP (R02101, EC 2.1.1.45). Catalysed by thymidylate synthase: M973_07210.
- 5,10-Methenyltetrahydrofolate => Folinic acid. Folinic acid <=> 5,10-Methenyltetrahydrofolate + H2O (R02300, EC 2.1.2.10). Catalysed by glycine cleavage system T protein (aminomethyltransferase): gcvT.
- Folinic acid => 5,10-Methenyltetrahydrofolate. ATP + Folinic acid + H+ <=> ADP + Orthophosphate + 5,10-Methenyltetrahydrofolate (R02301, EC 6.3.3.2). Catalysed by 5-formyltetrahydrofolate cyclo-ligase: M973_07165.
- 5,10-Methenyltetrahydrofolate => Tetrahydrofolate. 5'-Phosphoribosylglycinamide + 5,10-Methenyltetrahydrofolate + H2O <=> 5'-Phosphoribosyl-N-formylglycinamide + Tetrahydrofolate (R04326, EC 2.1.2.2). Catalysed by phosphoribosylglycinamide formyltransferase 1: M973_02540.
- 10-Formyltetrahydrofolate => Tetrahydrofolate. L-Methionyl-tRNA + 10-Formyltetrahydrofolate <=> Tetrahydrofolate + N-Formylmethionyl-tRNA (R03940, EC 2.1.2.9). Catalysed by methionyl-tRNA formyltransferase: M973_05155.
- 10-Formyltetrahydrofolate <=> Tetrahydrofolate. 10-Formyltetrahydrofolate + 5'-Phosphoribosylglycinamide <=> Tetrahydrofolate + 5'-Phosphoribosyl-N-formylglycinamide (R04325, EC 2.1.2.2). Catalysed by phosphoribosylglycinamide formyltransferase 1: M973_02540.
- 10-Formyltetrahydrofolate <=> Tetrahydrofolate. 10-Formyltetrahydrofolate + 1-(5'-Phosphoribosyl)-5-amino-4-imidazolecarboxamide <=> Tetrahydrofolate + 1-(5'-Phosphoribosyl)-5-formamido-4-imidazolecarboxamide (R04560, EC 2.1.2.3). Catalysed by phosphoribosylaminoimidazolecarboxamide formyltransferase / IMP cyclohydrolase: purH (M973_01195).

Name of this pathway: One carbon pool by folate - Francisella orientalis LADL 07-285A
KEGG pathway fnl00670
Class: Metabolism > Metabolism of cofactors and vitamins

## Modules complete in this genome
- Glycine cleavage system (M00621)
